2014_11_19_rxnset (marichards/methanococcus): Biotin metabolism
Organism: an organism or community that the file does not name
4 reactions and 4 genes.
The model file names no subsystems; reactions are grouped by the subsystem or pathway that their identifiers have in BiGG, VMH, KEGG or MetaCyc, so a group may be only a fragment of its pathway.

1. 6-Carboxyhyxanoate:CoA ligase (AMP-forming) (rxn02296_c0), EC 6.2.1.14
   H + CoA + ATP + Pimelate → PPi + AMP + Pimeloyl-CoA  (cytosol)
   Genes: mmp1575

2. 6-Carboxyhexanoyl-CoA:L-alanine C-carboxyhexanoyltransferase (rxn02297_c0), EC 2.3.1.47
   H + L-Alanine + Pimeloyl-CoA → CO2 + CoA + 8-Amino-7-oxononanoate  (cytosol)
   Genes: mmp1574

3. S-Adenosyl-L-methionine:8-amino-7-oxononanoate aminotransferase (rxn02312_c0), EC 2.6.1.62
   S-Adenosyl-L-methionine + 8-Amino-7-oxononanoate ⇌ 7-8-Diaminononanoate + S-Adenosyl-4-methylthio-2-oxobutanoate  (cytosol)
   Genes: mmp0865

4. 7,8-Diaminononanoate:carbon-dioxide cyclo-ligase (rxn02277_c0), EC 6.3.3.3
   CO2 + ATP + 7-8-Diaminononanoate → 3 H + Phosphate + ADP + Dethiobiotin  (cytosol)
   Genes: mmp1573

Genes: mmp1575, mmp1574, mmp1573, mmp0865